One subsystem of AGORA2 Escherichia coli 6 0172, a genome-scale metabolic model of Escherichia coli 6 0172, version 2.01: 30 reactions and 42 genes.

1. homoserine O-succinyltransferase, EC 2.3.1.46
   L-homoserine + Succinyl-CoA → CoA + O-Succinyl-L-homoserine  (cytosol)
   Genes: 1005455.3.5090.peg

2. O-succinylhomoserine lyase reversible, EC 4.2.99.9
   L-cysteine + O-Succinyl-L-homoserine ⇌ L-cystathionine + H+ + Succinate  (cytosol)
   Genes: WP_001301705.1 or BC30_RS01625

3. cystathionine b-lyase, EC 4.4.1.8
   L-cystathionine + H2O → L-homocysteine + Ammonium + Pyruvate  (cytosol)
   Genes: BC30_RS06345 or WP_001302355.1

4. Adenosylhomocysteinase, EC 3.3.1.1
   S-Adenosyl-L-homocysteine + H2O ⇌ Adenosine + L-homocysteine  (cytosol)
   Genes: WP_000891621.1

5. Cystathionine Beta-Synthase, EC 4.2.1.22
   L-homocysteine + L-serine → L-cystathionine + H2O  (cytosol)
   Genes: 1005455.3.3362_5.peg or 1005455.3.3368_7.peg

6. Methionine Synthase, EC 2.1.1.13
   5-Methyltetrahydrofolate + L-homocysteine → H+ + L-methionine + 5,6,7,8-Tetrahydrofolate  (cytosol)
   Genes: 1005455.3.5096.peg

7. Methionine Adenosyltransferase, EC 2.5.1.6
   ATP + H2O + L-methionine → S-Adenosyl-L-methionine + phosphate + Diphosphate  (cytosol)
   Genes: BC30_RS06665 or BC30_RS32245

8. Methyltransferase, EC 2.1.1.-
   5 Methyltetrahydropteroyltri L glutamate + S-Adenosyl-L-homocysteine + H+ ⇌ S-Adenosyl-L-methionine + Tetrahydropteroyltri L glutamate  (cytosol)
   Genes: WP_000153902.1 or BC30_RS02175

9. S-adenosyl-L-methionine:(S)-coclaurine-N-methyltransferase
   S-Adenosyl-L-methionine + (S)-Coclaurine ⇌ S-Adenosyl-L-homocysteine + H+ + (S)-N-Methylcoclaurine  (cytosol)
   Genes: BC30_RS14455 or WP_001286577.1

10. S-adenosylhomocysteine nucleosidase reversible, EC 3.2.2.9
   S-Adenosyl-L-homocysteine + H2O ⇌ Adenine + S-Ribosyl-L-homocysteine  (cytosol)
   Genes: BC30_RS23190 and BC30_RS23190

11. S-ribosylhomocysteine cleavage enzyme, EC 4.4.1.21
   S-Ribosyl-L-homocysteine → 4,5-dihydroxy-2,3-pentanedione + L-homocysteine  (cytosol)
   Genes: WP_001130215.1 or BC30_RS07965

12. 5 methyltetrahydropteroyltriglutamate homocysteine S methyltransferase, EC 2.1.1.14
   5 Methyltetrahydropteroyltri L glutamate + L-homocysteine → L-methionine + Tetrahydropteroyltri L glutamate  (cytosol)
   Genes: 1005455.3.4902_18.peg

13. methionine g lyase, EC 4.4.1.11
   H2O + L-methionine → 2-Oxobutanoate + Methanethiol + Ammonium  (cytosol)
   Genes: BC30_RS12200

14. O-succinylhomoserine lyase (elimination), reversible, EC 4.2.99.9
   H2O + O-Succinyl-L-homoserine ⇌ 2-Oxobutanoate + H+ + Ammonium + Succinate  (cytosol)
   Genes: WP_001301705.1 or BC30_RS01625

15. L-methionine methanethiol-lyase
   L-methionine ⇌ 2-Aminobut-2-enoate + Methanethiol  (cytosol)
   Genes: BC30_RS12200

16. L-methionine-S-oxide reductase, reversible, EC 1.8.4.13, 1.8.4.14
   L-Methionine Sulfoxide + Reduced thioredoxin ⇌ H2O + L-methionine + Oxidized thioredoxin  (cytosol)
   Genes: BC30_RS00440

17. cysteine synthase (Thiosulfate), EC 2.5.1.47
   O-Acetyl-L-serine + Reduced thioredoxin + thiosulfate(2-) ⇌ Acetate + L-cysteine + H+ + Sulfite + Oxidized thioredoxin  (cytosol)
   Genes: BC30_RS09110

18. Cysteine Desulfhydrase, EC 4.4.1.1
   L-cysteine + H2O → Hydrogen sulfide + Ammonium + Pyruvate  (cytosol)
   Genes: WP_001302355.1 or BC30_RS06345

19. cysteine synthase, EC 2.5.1.47
   O-Acetyl-L-serine + Hydrogen sulfide → Acetate + L-cysteine + H+  (cytosol)
   Genes: 1005455.3.3362_5.peg or 1005455.3.3368_7.peg

20. Cysteine Transaminase, EC 2.6.1.1, 2.6.1.3
   2-Oxoglutarate + L-cysteine ⇌ L-glutamate + 3-mercaptopyruvate  (cytosol)
   Genes: WP_000612040.1

21. 2-keto-4-methylthiobutyrate transamination, EC 2.6.1.5, 2.6.1.57
   2-keto-4-methylthiobutyrate + L-glutamate → 2-Oxoglutarate + L-methionine  (cytosol)
   Genes: BC30_RS20960

22. 3-Mercaptopyruvate:Cyanide Sulfurtransferase, EC 2.8.1.2
   3-mercaptopyruvate + Sulfite → Pyruvate + thiosulfate(2-)  (cytosol)
   Genes: WP_000951221.1 or BC30_RS19915

23. 3-sulfolactate bisulfite-lyase
   3-Sulfolactate ⇌ H+ + Pyruvate + Sulfite  (cytosol)
   Genes: WP_001237796.1 or BC30_RS13600

24. 3-Mercaptolactate:NAD+ Oxidoreductase, EC 1.1.1.27
   3-Mercaptolactate + NAD+ ⇌ H+ + 3-mercaptopyruvate + NADH  (cytosol)
   Genes: BC30_RS03450

25. 3-Mercaptopyruvate Sulfurtransferase, EC 2.8.1.2
   hydrogen cyanide + 3-mercaptopyruvate → H+ + Pyruvate + thiocyanate  (cytosol)
   Genes: WP_000951221.1 or BC30_RS19915

26. O-Acetyl-L-homoserine succinate-lyase (adding cysteine), EC 2.5.1.48
   O-Acetyl-L-homoserine + L-cysteine → Acetate + L-cystathionine + H+  (cytosol)
   Genes: 1005455.3.5025.peg

27. S-adenosyl-L-methionine:S-adenosyl-L-methionine 3-amino-3-carboxypropyltransferase
   3 S-Adenosyl-L-methionine ⇌ 3 5-Methylthioadenosine + 4 H+ + Nicotianamine  (cytosol)
   Genes: BC30_RS09110

28. RE3009C
   Phosphoadenosine phosphosulfate + Reduced thioredoxin → 2 H+ + adenosine 3,5-bismonophosphate(4-) + Sulfite + Oxidized thioredoxin  (cytosol)
   Genes: (unknown gene and BC30_RS07610) or (WP_000534648.1 or WP_000526515.1 or WP_000213028.1)

29. Serine acetyltransferase (EC 2.3.1.30)
   Acetyl-CoA + L-serine → O-Acetyl-L-serine + CoA  (cytosol)
   Genes: 1005455.3.2667_1.peg or 1005455.3.4631_1.peg or 1005455.3.528_4.peg

30. L-Serine Ammonia-Lyase Ec:4.3.1.17
   L-serine → Ammonium + Pyruvate  (cytosol)
   Genes: (WP_000622104.1 or WP_000624305.1) or ((BC30_RS05850 or BC30_RS12795 or BC30_RS07430) and (BC30_RS05850 or BC30_RS07430 or BC30_RS12795))

Genes: WP_000153902.1, BC30_RS02175, WP_000891621.1, BC30_RS23190, BC30_RS14455, WP_001286577.1, BC30_RS09110, WP_001302355.1, BC30_RS06345, 1005455.3.3362_5.peg, 1005455.3.3368_7.peg, WP_000612040.1, WP_000951221.1, BC30_RS19915, 1005455.3.5090.peg, BC30_RS03450, BC30_RS06665, BC30_RS32245, 1005455.3.5025.peg, BC30_RS12200, 1005455.3.5096.peg, BC30_RS00440, 1005455.3.4902_18.peg, BC30_RS07610, WP_000534648.1, WP_000526515.1, WP_000213028.1, WP_001130215.1, BC30_RS07965, 1005455.3.2667_1.peg, 1005455.3.4631_1.peg, 1005455.3.528_4.peg, WP_001301705.1, BC30_RS01625, WP_001237796.1, BC30_RS13600, BC30_RS20960, WP_000622104.1, WP_000624305.1, BC30_RS05850, BC30_RS12795, BC30_RS07430

Subsystem: Methionine and cysteine metabolism